Methane metabolism in Salmonella enterica subsp. enterica serovar Typhimurium str. LT2
Subsystem of Salmonella_enterica_subsp._enterica_serovar_Typhimurium_str._LT2_SEED_model (yw595/SEED), a genome-scale metabolic model of Salmonella enterica subsp. enterica serovar Typhimurium str. LT2. It holds 5 reactions and 8 genes.
The model file names no subsystems; reactions are grouped by the subsystem or pathway that their identifiers have in BiGG, VMH, KEGG or MetaCyc, so a group may be only a fragment of its pathway.

1. rxn03644, EC 5.-.-.-
   D-arabino-6-Phospho-hex-3-ulose ⇌ D-fructose-6-phosphate  (cytosol)
   Genes: peg.2906

2. ATP:D-fructose-6-phosphate 1-phosphotransferase (rxn00545), EC 2.7.1.11
   ATP + D-fructose-6-phosphate ⇌ ADP + D-fructose-1,6-bisphosphate  (cytosol)
   Genes: (peg.4282) or (peg.1409)

3. D-Fructose-1,6-bisphosphate D-glyceraldehyde-3-phosphate-lyase (rxn00786), EC 4.1.2.13
   D-fructose-1,6-bisphosphate ⇌ Glycerone-phosphate + Glyceraldehyde3-phosphate  (cytosol)
   Genes: (peg.2266) or (peg.3251)

4. D-Xylulose-5-phosphate:formaldehyde glycolaldehydetransferase (rxn01048), EC 2.2.1.3
   Formaldehyde + D-Xylulose5-phosphate ⇌ Glyceraldehyde3-phosphate + Glycerone  (cytosol)
   Genes: AUTOCOMPLETION

5. D-Fructose-1,6-bisphosphate 1-phosphohydrolase (rxn00549), EC 3.1.3.11
   H2O + D-fructose-1,6-bisphosphate → Phosphate + H+ + D-fructose-6-phosphate  (cytosol)
   Genes: (peg.4305) or (peg.4642)